Peptide metabolism in Salmonella enterica subsp enterica serovar Montevideo str CT 02035320
Subsystem of AGORA2 Salmonella enterica subsp enterica serovar Montevideo str CT 02035320, a genome-scale metabolic model of Salmonella enterica subsp enterica serovar Montevideo str CT 02035320, version 2.01. It holds 18 reactions and 7 genes.

reaction | equation | compartment | EC | gene rule | PMID
ALAASP1c: Hydrolysis of L-alanyl-L-aspartate | L-alanyl-L-aspartate + Water <-> L-alanine + L-aspartate | cytosol | 3.4.11.23 | QX46_RS20500 or QX46_RS17190 or QX46_RS13960 or QX46_RS02890 or QX46_RS13385 or QX46_RS07565 or (QX46_RS13385 or QX46_RS16975) | -
ALAGLN1c: Hydrolysis of L-alanyl-L-glutamine | L-alanyl-L-glutamine + Water <-> L-alanine + L-glutamine | cytosol | 3.4.11.23 | QX46_RS20500 or QX46_RS17190 or QX46_RS13960 or QX46_RS02890 or QX46_RS13385 or QX46_RS07565 or (QX46_RS13385 or QX46_RS16975) | -
ALAGLU1c: Hydrolysis of L-alanyl-L-glutamate | L-alanyl-L-glutamate + Water <-> L-alanine + L-glutamate | cytosol | 3.4.11.23 | QX46_RS20500 or QX46_RS17190 or QX46_RS13960 or QX46_RS02890 or QX46_RS13385 or QX46_RS07565 or (QX46_RS16975 or QX46_RS13385) | -
ALAGLY1c: Hydrolysis of L-alanylglycine | L-alanylglycine + Water <-> L-alanine + Glycine | cytosol | 3.4.11.23 | QX46_RS20500 or QX46_RS17190 or QX46_RS13960 or QX46_RS02890 or QX46_RS13385 or QX46_RS07565 or (QX46_RS13385 or QX46_RS16975) | -
ALAHIS1c: Hydrolysis of L-alanyl-L-histidine | L-alanyl-L-histidine + Water <-> L-alanine + L-histidine | cytosol | 3.4.11.23 | QX46_RS20500 or QX46_RS17190 or QX46_RS13960 or QX46_RS02890 or QX46_RS13385 or QX46_RS07565 or (QX46_RS16975 or QX46_RS13385) | -
ALALEU1c: Hydrolysis of L-alanyl-L-leucine | L-alanyl-L-leucine + Water <-> L-alanine + L-leucine | cytosol | 3.4.11.23 | QX46_RS20500 or QX46_RS17190 or QX46_RS13960 or QX46_RS02890 or QX46_RS13385 or QX46_RS07565 or (QX46_RS13385 or QX46_RS16975) | -
ALATHR1c: Hydrolysis of L-alanyl-L-threonine | L-alanyl-L-threonine + Water <-> L-alanine + L-threonine | cytosol | 3.4.11.23 | QX46_RS20500 or QX46_RS17190 or QX46_RS13960 or QX46_RS02890 or QX46_RS13385 or QX46_RS07565 or (QX46_RS13385 or QX46_RS16975) | -
METALA1c: Hydrolysis of L-methionyl-L-alanine | Water + L-methionyl-L-alanine <-> L-alanine + L-methionine | cytosol | 3.4.11.23 | QX46_RS20500 or QX46_RS17190 or QX46_RS13960 or QX46_RS02890 or QX46_RS13385 or QX46_RS07565 or (QX46_RS16975 or QX46_RS13385) | -
GLYMET1c: Hydrolysis of Glycyl-L-methionine | Glycyl-L-methionine + Water <-> Glycine + L-methionine | cytosol | 3.4.11.23 | QX46_RS20500 or QX46_RS17190 or QX46_RS13960 or QX46_RS02890 or QX46_RS13385 or QX46_RS07565 or (QX46_RS13385 or QX46_RS16975) | -
GLYASN1c: Hydrolysis of Glycyl-L-asparagine | Glycyl-L-asparagine + Water <-> L-asparagine + Glycine | cytosol | 3.4.11.23 | QX46_RS20500 or QX46_RS17190 or QX46_RS13960 or QX46_RS02890 or QX46_RS13385 or QX46_RS07565 or (QX46_RS16975 or QX46_RS13385) | -
GLYASP1c: Hydrolysis of Glycyl-L-aspartate | Glycyl-L-aspartate + Water <-> L-aspartate + Glycine | cytosol | 3.4.11.23 | QX46_RS20500 or QX46_RS17190 or QX46_RS13960 or QX46_RS02890 or QX46_RS13385 or QX46_RS07565 or (QX46_RS13385 or QX46_RS16975) | -
GLYGLN1c: Hydrolysis of Glycyl-L-glutamine | Glycyl-L-glutamine + Water <-> L-glutamine + Glycine | cytosol | 3.4.11.23 | QX46_RS20500 or QX46_RS17190 or QX46_RS13960 or QX46_RS02890 or QX46_RS13385 or QX46_RS07565 or (QX46_RS16975 or QX46_RS13385) | -
GLYGLU1c: Hydrolysis of Glycyl-L-glutamate | Glycyl-L-glutamate + Water <-> L-glutamate + Glycine | cytosol | 3.4.11.23 | QX46_RS20500 or QX46_RS17190 or QX46_RS13960 or QX46_RS02890 or QX46_RS13385 or QX46_RS07565 or (QX46_RS13385 or QX46_RS16975) | -
GLYLEUHYDROc: Hydrolysis of Glycylleucine | Glycylleucine + Water <-> Glycine + L-leucine | cytosol | 3.4.11.2 | QX46_RS20500 or QX46_RS17190 or QX46_RS13960 or QX46_RS02890 or QX46_RS13385 or QX46_RS07565 or (QX46_RS16975 or QX46_RS13385) | -
GLYPHEHYc: Hydrolysis of Glycylphenylalanine | Glycylphenylalanine + Water <-> Glycine + L-phenylalanine | cytosol | 3.4.11.2 | QX46_RS20500 or QX46_RS17190 or QX46_RS13960 or QX46_RS02890 or QX46_RS13385 or QX46_RS07565 or (QX46_RS13385 or QX46_RS16975) | -
GLYPROPRO1c: Hydrolysis of Prolylglycine | Glycylproline + Water <-> Glycine + L-proline | cytosol | 3.4.13.18 | QX46_RS20500 or QX46_RS17190 or QX46_RS13960 or QX46_RS02890 or QX46_RS13385 or QX46_RS07565 or (QX46_RS16975 or QX46_RS13385) | -
GLYTYR1c: Hydrolysis of Glycyl-L-tyrosine | Glycyl-L-tyrosine + Water <-> Glycine + L-tyrosine | cytosol | 3.4.11.23 | QX46_RS20500 or QX46_RS17190 or QX46_RS13960 or QX46_RS02890 or QX46_RS13385 or QX46_RS07565 or (QX46_RS13385 or QX46_RS16975) | -
AMPTASEGC: Gly-Cys aminopeptidase | Gly-Cys + Water -> L-cysteine + Glycine | cytosol | - | QX46_RS20500 or QX46_RS17190 or QX46_RS13960 or QX46_RS02890 or QX46_RS13385 or QX46_RS07565 or (QX46_RS16975 or QX46_RS13385) | -

Genes: QX46_RS20500, QX46_RS17190, QX46_RS13960, QX46_RS02890, QX46_RS13385, QX46_RS07565, QX46_RS16975